# Biosynthesis of nucleotide sugars - Cellulomonas shaoxiangyii
KEGG pathway celz01250
Organism: Cellulomonas shaoxiangyii (Prokaryotes > Bacteria > Actinomycetota > Cellulomonas)
Projected from a reference pathway through KEGG orthologs, so not all of it need apply to this organism.
Class: Pathway map

UDP-MurNAc biosynthesis, Fru-6P => UDP-MurNAc (module M00995, complete in this genome)
Step 1: D-Fructose 6-phosphate => D-Glucosamine 6-phosphate. L-Glutamine + D-Fructose 6-phosphate <=> L-Glutamate + D-Glucosamine 6-phosphate (R00768, EC 2.6.1.16). Catalysed by glutamine---fructose-6-phosphate transaminase (isomerizing): glmS (E5225_04620).
Step 2: D-Glucosamine 6-phosphate => alpha-D-Glucosamine 1-phosphate. alpha-D-Glucosamine 1-phosphate <=> D-Glucosamine 6-phosphate (R02060, EC 5.4.2.10). Catalysed by phosphoglucosamine mutase: E5225_04590.
Step 3: alpha-D-Glucosamine 1-phosphate => N-Acetyl-alpha-D-glucosamine 1-phosphate. Acetyl-CoA + alpha-D-Glucosamine 1-phosphate <=> CoA + N-Acetyl-alpha-D-glucosamine 1-phosphate (R05332, EC 2.3.1.157). Catalysed by bifunctional UDP-N-acetylglucosamine pyrophosphorylase / glucosamine-1-phosphate N-acetyltransferase: glmU (E5225_13660).
Step 4: N-Acetyl-alpha-D-glucosamine 1-phosphate => UDP-N-acetyl-alpha-D-glucosamine. UTP + N-Acetyl-alpha-D-glucosamine 1-phosphate <=> Diphosphate + UDP-N-acetyl-alpha-D-glucosamine (R00416, EC 2.7.7.23). Catalysed by bifunctional UDP-N-acetylglucosamine pyrophosphorylase / glucosamine-1-phosphate N-acetyltransferase: glmU.
Step 5: UDP-N-acetyl-alpha-D-glucosamine => UDP-N-acetyl-3-(1-carboxyvinyl)-D-glucosamine. Phosphoenolpyruvate + UDP-N-acetyl-alpha-D-glucosamine <=> UDP-N-acetyl-3-(1-carboxyvinyl)-D-glucosamine + Orthophosphate (R00660, EC 2.5.1.7). Catalysed by UDP-N-acetylglucosamine 1-carboxyvinyltransferase: murA (E5225_06055).
Step 6: UDP-N-acetyl-3-(1-carboxyvinyl)-D-glucosamine => UDP-N-acetylmuramate. UDP-N-acetylmuramate + NAD+ <=> UDP-N-acetyl-3-(1-carboxyvinyl)-D-glucosamine + NADH + H+ (R03191, EC 1.3.1.98). Catalysed by UDP-N-acetylmuramate dehydrogenase: E5225_04235. Alternatively: UDP-N-acetylmuramate + NADP+ <=> UDP-N-acetyl-3-(1-carboxyvinyl)-D-glucosamine + NADPH + H+ (R03192, EC 1.3.1.98). Catalysed by UDP-N-acetylmuramate dehydrogenase: E5225_04235.

UDP-Glc biosynthesis, Glc => UDP-Glc (module M00549, complete in this genome)
Step 1: alpha-D-Glucose => alpha-D-Glucose 6-phosphate. ATP + alpha-D-Glucose <=> ADP + alpha-D-Glucose 6-phosphate (R01786, EC 2.7.1.2). Catalysed by glucokinase: E5225_07410, E5225_11540. Alternatively: Polyphosphate + alpha-D-Glucose <=> Polyphosphate + alpha-D-Glucose 6-phosphate (R02189, EC 2.7.1.63). Catalysed by polyphosphate glucokinase: E5225_04560, E5225_07150.
Step 2: alpha-D-Glucose 6-phosphate => D-Glucose 1-phosphate. D-Glucose 1-phosphate <=> alpha-D-Glucose 6-phosphate (R00959, EC 5.4.2.2). Catalysed by phosphoglucomutase: E5225_01400.
Step 3: D-Glucose 1-phosphate => UDP-glucose. UTP + D-Glucose 1-phosphate <=> Diphosphate + UDP-glucose (R00289, EC 2.7.7.9). Catalysed by UTP--glucose-1-phosphate uridylyltransferase: E5225_08345.

GDP-Man biosynthesis, Fru-6P => GDP-Man (module M01000, complete in this genome)
Step 1: D-Fructose 6-phosphate <=> D-Mannose 6-phosphate. D-Mannose 6-phosphate <=> D-Fructose 6-phosphate (R00772, EC 5.3.1.8). Catalysed by mannose-6-phosphate isomerase: manA (E5225_05860).
Step 2: D-Mannose 6-phosphate <=> D-Mannose 1-phosphate (R01818, EC 5.4.2.8). Catalysed by phosphomannomutase: E5225_05905, E5225_12895.
Step 3: D-Mannose 1-phosphate => GDP-mannose. GTP + D-Mannose 1-phosphate <=> Diphosphate + GDP-mannose (R00885, EC 2.7.7.13). Catalysed by mannose-1-phosphate guanylyltransferase: E5225_12955.

UDP-Gal biosynthesis, Gal => UDP-Gal (module M00554, complete in this genome)
Step 1: alpha-D-Galactose => alpha-D-Galactose 1-phosphate. ATP + alpha-D-Galactose <=> ADP + alpha-D-Galactose 1-phosphate (R01092, EC 2.7.1.6). Catalysed by galactokinase: galK (E5225_05090).
Step 2: alpha-D-Galactose 1-phosphate => UDP-alpha-D-galactose. UDP-glucose + alpha-D-Galactose 1-phosphate <=> D-Glucose 1-phosphate + UDP-alpha-D-galactose (R00955, EC 2.7.7.12). Catalysed by UDPglucose--hexose-1-phosphate uridylyltransferase: galT (E5225_05095).

CDP-Abe biosynthesis, Glc-1P => CDP-Abe (module M01030, partly present)
Step 1: D-Glucose 1-phosphate => CDP-glucose. CTP + D-Glucose 1-phosphate <=> Diphosphate + CDP-glucose (R00956, EC 2.7.7.33). Catalysed by glucose-1-phosphate cytidylyltransferase: rfbF (E5225_05785).
Step 2: CDP-glucose => CDP-4-dehydro-6-deoxy-D-glucose. CDP-glucose <=> CDP-4-dehydro-6-deoxy-D-glucose + H2O (R02426, EC 4.2.1.45). Catalysed by CDP-glucose 4,6-dehydratase: rfbG (E5225_05760).
Step 3: CDP-4-dehydro-6-deoxy-D-glucose => CDP-4-dehydro-3,6-dideoxy-D-glucose. CDP-4-dehydro-3,6-dideoxy-D-glucose + NAD+ + H2O <=> CDP-4-dehydro-6-deoxy-D-glucose + NADH + H+ (R03391, EC 1.17.1.1). Catalysed by CDP-4-dehydro-6-deoxyglucose reductase, E1: rfbH (E5225_05755). Alternatively: CDP-4-dehydro-3,6-dideoxy-D-glucose + NADP+ + H2O <=> CDP-4-dehydro-6-deoxy-D-glucose + NADPH + H+ (R03392, EC 1.17.1.1). Catalysed by CDP-4-dehydro-6-deoxyglucose reductase, E1: rfbH.
Step 4: CDP-4-dehydro-3,6-dideoxy-D-glucose => CDP-abequose. Reaction R08711. No gene is listed for this step.

ADP-LDmanHep biosynthesis, sedoheptulose-7P => ADP-LDmanHep (module M00064, partly present)
Step 1: Sedoheptulose 7-phosphate <=> D-glycero-beta-D-manno-Heptose 7-phosphate (R05645, EC 5.3.1.28). Catalysed by D-sedoheptulose 7-phosphate isomerase: E5225_09290.
Step 2: D-glycero-beta-D-manno-Heptose 7-phosphate => D-glycero-beta-D-manno-Heptose 1,7-bisphosphate. ATP + D-glycero-beta-D-manno-Heptose 7-phosphate <=> ADP + D-glycero-beta-D-manno-Heptose 1,7-bisphosphate (R05646, EC 2.7.1.167). Catalysed by D-beta-D-heptose 7-phosphate kinase / D-beta-D-heptose 1-phosphate adenosyltransferase: E5225_09295.
Step 3: D-glycero-beta-D-manno-Heptose 1,7-bisphosphate => D-glycero-beta-D-manno-Heptose 1-phosphate. Reaction R05647. No gene is listed for this step.
Step 4: D-glycero-beta-D-manno-Heptose 1-phosphate => ADP-D-glycero-beta-D-manno-heptose. ATP + D-glycero-beta-D-manno-Heptose 1-phosphate <=> Diphosphate + ADP-D-glycero-beta-D-manno-heptose (R05644, EC 2.7.7.70). Catalysed by D-beta-D-heptose 7-phosphate kinase / D-beta-D-heptose 1-phosphate adenosyltransferase: E5225_09295.
Step 5: ADP-D-glycero-beta-D-manno-heptose => ADP-L-glycero-beta-D-manno-heptose. Reaction R05176. No gene is listed for this step.

dTDP-L-Rha biosynthesis, Glc-1P => dTDP-L-Rha (module M00793, partly present)
Step 1: D-Glucose 1-phosphate => dTDP-glucose. dTTP + D-Glucose 1-phosphate <=> Diphosphate + dTDP-glucose (R02328, EC 2.7.7.24). Catalysed by glucose-1-phosphate thymidylyltransferase: rfbA (E5225_05855).
Step 2: dTDP-glucose => dTDP-4-oxo-6-deoxy-D-glucose. dTDP-glucose <=> dTDP-4-oxo-6-deoxy-D-glucose + H2O (R06513, EC 4.2.1.46). Catalysed by dTDP-glucose 4,6-dehydratase: rfbB (E5225_05720), E5225_09310.
Step 3: dTDP-4-oxo-6-deoxy-D-glucose <=> dTDP-4-dehydro-beta-L-rhamnose (R06514, EC 5.1.3.13). Catalysed by dTDP-4-dehydrorhamnose 3,5-epimerase: rfbC (E5225_05745), E5225_05780.
Step 4: dTDP-4-dehydro-beta-L-rhamnose => dTDP-L-rhamnose. Reaction R02777. No gene is listed for this step.

Further reactions
- Sedoheptulose 7-phosphate <=> D-glycero-alpha-D-manno-Heptose 7-phosphate (R09769, EC 5.3.1.28). Catalysed by D-sedoheptulose 7-phosphate isomerase: E5225_09290.
- UDP-glucose => UDP-glucuronate. UDP-glucose + H2O + 2 NAD+ <=> UDP-glucuronate + 2 NADH + 2 H+ (R00286, EC 1.1.1.22). Catalysed by UDPglucose 6-dehydrogenase: E5225_01380, E5225_01395, E5225_14055, E5225_14200.
- UDP-glucose <=> UDP-alpha-D-galactose (R00291, EC 5.1.3.2). Catalysed by UDP-glucose 4-epimerase: galE (E5225_02930), E5225_05550, E5225_05730.
- D-Glucose 1-phosphate => ADP-glucose. ATP + D-Glucose 1-phosphate <=> Diphosphate + ADP-glucose (R00948, EC 2.7.7.27). Catalysed by glucose-1-phosphate adenylyltransferase: E5225_09800.
- alpha-D-Glucose 6-phosphate <=> D-Fructose 6-phosphate (R13199, EC 5.3.1.9). Catalysed by glucose-6-phosphate isomerase: E5225_11575.
- D-Fructose => D-Fructose 6-phosphate. ATP + D-Fructose <=> ADP + D-Fructose 6-phosphate (R00760, EC 2.7.1.4). Catalysed by fructokinase: E5225_13175.

Modules complete in this genome
- UDP-Glc biosynthesis, Glc => UDP-Glc (M00549)
- UDP-Gal biosynthesis, Gal => UDP-Gal (M00554)
- UDP-GlcNAc biosynthesis, prokaryotes, Fru-6P => UDP-GlcNAc (M00909)
- UDP-MurNAc biosynthesis, Fru-6P => UDP-MurNAc (M00995)
- GDP-Man biosynthesis, Fru-6P => GDP-Man (M01000)
